One carbon pool by folate in Lacticaseibacillus paracasei NRIC 1917
Subsystem of Lactobacillus paracasei NRIC 1917 (Tjmoutinho/Lactobacillus), a genome-scale metabolic model of Lacticaseibacillus paracasei NRIC 1917. It holds 11 reactions and 7 genes.
The model file names no subsystems; reactions are grouped by the subsystem or pathway that their identifiers have in BiGG, VMH, KEGG or MetaCyc, so a group may be only a fragment of its pathway.

- NADP + 5-Methyltetrahydrofolate ⇌ NADPH + H+ + 5-10-Methylenetetrahydrofolate in the cytosol. 5-methyltetrahydrofolate:NADP+ oxidoreductase (EC 1.5.1.20), encoded by 1435039_._3_._peg_._2696.
- NADP + 5-10-Methylenetetrahydrofolate ⇌ NADPH + 5-10-Methenyltetrahydrofolate in the cytosol. 5,10-methylenetetrahydrofolate:NADP+ oxidoreductase (EC 1.5.1.5), encoded by 1435039_._3_._peg_._2315 and 1435039_._3_._peg_._2315.
- H2O + 5-10-Methenyltetrahydrofolate ⇌ H+ + 10-Formyltetrahydrofolate in the cytosol. 5,10-Methenyltetrahydrofolate 5-hydrolase(decyclizing) (EC 3.5.4.9), encoded by 1435039_._3_._peg_._1363 or (1435039_._3_._peg_._2315 and 1435039_._3_._peg_._2315).
- ATP + Formate + Tetrahydrofolate ⇌ ADP + Phosphate + 10-Formyltetrahydrofolate in the cytosol. Formate:tetrahydrofolate ligase (ADP-forming) (EC 6.3.4.3), encoded by 1435039_._3_._peg_._1363.
- 2 H+ + Tetrahydrofolate + N-Formyl-GAR ⇌ H2O + 5-10-Methenyltetrahydrofolate + GAR in the cytosol. rxn03005 (EC 2.1.2.2), encoded by 1435039_._3_._peg_._2203.
- H2O + 5-10-Methenyltetrahydrofolate ⇌ H+ + 5-Formyltetrahydrofolate in the cytosol. S-Aminomethyldihydrolipoylprotein:(6S)-tetrahydrofolate aminomethyltransferase (ammonia-forming) (EC 2.1.2.10), encoded by 1435039_._3_._peg_._2203.
- L-Glutamate + 5-Formyltetrahydrofolate ⇌ H+ + Tetrahydrofolate + N-Formyl-L-glutamate in the cytosol. 5-Formyltetrahydrofolate:L-glutamate N-formiminotransferase (EC 2.1.2.5), encoded by 1435039_._3_._peg_._2329.
- NADP + Tetrahydrofolate ⇌ NADPH + H+ + Dihydrofolate in the cytosol. 5,6,7,8-Tetrahydrofolate:NADP+ oxidoreductase (EC 1.5.1.3), encoded by 1435039_._3_._peg_._1286.
- NADP + Dihydrofolate ⇌ NADPH + H+ + Folate in the cytosol. Dihydrofolate:NADP+ oxidoreductase (EC 1.5.1.3), encoded by 1435039_._3_._peg_._1286.
- ATP + 5-Formyltetrahydrofolate → ADP + Phosphate + 5-10-Methenyltetrahydrofolate in the cytosol. 5-Formyltetrahydrofolate cyclo-ligase (ADP-forming) (EC 6.3.3.2), encoded by 1435039_._3_._peg_._2527.
- NAD + 5-Methyltetrahydrofolate ⇌ NADH + H+ + 5-10-Methylenetetrahydrofolate in the cytosol. 5-methyltetrahydrofolate:NAD+ oxidoreductase (EC 1.5.1.20), encoded by 1435039_._3_._peg_._2696.